EMBL GEMs Subdoligranulum variabile DSM 15176: Butanoate metabolism
Organism: Subdoligranulum variabile DSM 15176
5 reactions and 4 genes.
The model file names no subsystems; reactions are grouped by the subsystem or pathway that their identifiers have in BiGG, VMH, KEGG or MetaCyc, so a group may be only a fragment of its pathway.

reaction | equation | compartment | EC | gene rule | PMID
Acetoin dehydrogenase | Nicotinamide adenine dinucleotide + R Acetoin => H+ + Nicotinamide adenine dinucleotide - reduced + Diacetyl | cytosol | 1.1.1.303 | WP_007046225.1 | -
Acetoin dehydrogenase | Nicotinamide adenine dinucleotide phosphate + R Acetoin => H+ + Nicotinamide adenine dinucleotide phosphate - reduced + Diacetyl | cytosol | - | WP_007046225.1 | -
Butyrate kinase | ATP + Butyrate (n-C4:0) => ADP + Butanoyl phosphate | cytosol | 2.7.2.7 | WP_007045828.1 | -
Phosphate butyryltransferase | Butanoyl-CoA + Phosphate <=> Coenzyme A + Butanoyl phosphate | cytosol | 2.3.1.19 | WP_007045829.1 or WP_007046843.1 | -
HCO3 equilibration reaction | CO2 + H2O <=> H+ + Bicarbonate | cytosol | 4.2.1.1 | none (spontaneous) | -

Genes: WP_007046225.1, WP_007045828.1, WP_007045829.1, WP_007046843.1